Cardiolipin Biosynthesis CL(i-12:0/15:0/i-15:0/a-25:0) (SMP0232515)

Organism: Homo sapiens
Category: Metabolite Pathway / Metabolic

Summary:
Cardiolipin (CL) is an important component of the inner mitochondrial membrane where it constitutes about 20% of the total lipid composition. It is essential for the optimal function of numerous enzymes that are involved in mitochondrial energy metabolism (Wikipedia). Cardiolipin biosynthesis occurs mainly in the mitochondria, but there also exists an alternative synthesis route for CDP-diacylglycerol that takes place in the endoplasmic reticulum. This second route may supplement this pathway. All membrane-localized enzymes are coloured dark green in the image. First, dihydroxyacetone phosphate (or glycerone phosphate) from glycolysis is used by the cytosolic enzyme glycerol-3-phosphate dehydrogenase [NAD(+)] to synthesize sn-glycerol 3-phosphate. Second, the mitochondrial outer membrane enzyme glycerol-3-phosphate acyltransferase esterifies an acyl-group to the sn-1 position of sn-glycerol 3-phosphate to form 1-acyl-sn-glycerol 3-phosphate (lysophosphatidic acid or LPA). Third, the enzyme 1-acyl-sn-glycerol-3-phosphate acyltransferase converts LPA into phosphatidic acid (PA or 1,2-diacyl-sn-glycerol 3-phosphate) by esterifying an acyl-group to the sn-2 position of the glycerol backbone. PA is then transferred to the inner mitochondrial membrane to continue cardiolipin synthesis. Fourth, magnesium-dependent phosphatidate cytidylyltransferase catalyzes the conversion of PA into CDP-diacylglycerol. Fifth, CDP-diacylglycerol--glycerol-3-phosphate 3-phosphatidyltransferase synthesizes phosphatidylglycerophosphate (PGP). Sixth, phosphatidylglycerophosphatase and protein-tyrosine phosphatase dephosphorylates PGP to form phosphatidylglycerol (PG). Last, cardiolipin synthase catalyzes the synthesis of cardiolipin by transferring a phosphatidyl group from a second CDP-diacylglycerol to PG. It requires a divalent metal cation cofactor.

Reactions among these elements:
1. Dihydroxyacetone phosphate + NADH => Glycerol 3-phosphate + NAD; catalyst: Glycerol-3-phosphate dehydrogenase [NAD(+)], cytoplasmic (GPD1)
2. Isododecanoyl-CoA + Glycerol 3-phosphate => Coenzyme A + LysoPA(i-12:0/0:0); catalyst: Glycerol-3-phosphate acyltransferase (GPAM)

Proteins:
Glycerol-3-phosphate dehydrogenase [NAD(+)], cytoplasmic (GPD1, P21695); 1-Acyl-sn-glycerol-3-phosphate acyltransferase epsilon (AGPAT5, Q9NUQ2); Phosphatidate cytidylyltransferase 2 (CDS2, O95674); CDP-diacylglycerol--glycerol-3-phosphate 3-phosphatidyltransferase, mitochondrial (PGS1, Q32NB8); Phosphatidylglycerophosphatase and protein-tyrosine phosphatase 1 (PTPMT1, Q8WUK0); Cardiolipin synthase (CRLS1, Q9UJA2); Glycerol-3-phosphate acyltransferase

Genes in the diagram:
GPAM

Metabolites:
CDP-DG(i-15:0/a-25:0); Coenzyme A; Cytidine monophosphate; Cytidine triphosphate; Dihydroxyacetone phosphate; Glycerol 3-phosphate; Hydrogen Ion; Isododecanoyl-CoA; LysoPA(i-12:0/0:0); NAD; NADH; Pentadecanoyl-CoA; PG(16:0/16:0); Phosphate; Pyrophosphate; Water

References:
PMID 16678169, PMID 21173190, PMID 22409430, PMID 18238778, PMID 16460752, PMID 24549054, PMID 7772607, PMID 14702039, PMID 17974005